AGORA2 Lysinibacillus sphaericus C3 41: Arginine and proline metabolism
Organism: Lysinibacillus sphaericus C3 41
36 reactions and 48 genes.
Reactions are grouped by the subsystem they have in other AGORA2 strains.

reaction | equation | compartment | EC | gene rule | PMID
4HPROI: trans-4-Hydroxy-L-proline 2-epimerase | trans-4-hydroxy-L-proline ⇌ cis-4-Hydroxy-D-proline | cytoplasm | 5.1.1.8 | g.1506.peg.1380 | -
4HPROOX: cis-4-Hydroxy-D-proline:oxygen oxidoreductase (deaminating) | cis-4-Hydroxy-D-proline + O2 → 1-Pyrroline-4-hydroxy-2-carboxylate + Hydrogen peroxide + H+ | cytoplasm | 1.4.3.3 | g.1506.peg.1748 | -
1P4H2CBXLAH: 1-Pyrroline-4-hydroxy-2-carboxylate aminohydrolase (decyclizing) | 1-Pyrroline-4-hydroxy-2-carboxylate + H2O + H+ ⇌ 2,5-Dioxopentanoate + Ammonium | cytoplasm | 3.5.4.22 | g.1506.peg.1258 or g.1506.peg.612 | -
ACOTA: acetylornithine transaminase | N(2)-acetyl-L-ornithine + 2-Oxoglutarate ⇌ 2-acetamido-5-oxopentanoate + L-glutamate | cytoplasm | 2.6.1.11 | 444177.5.peg.4269 | -
GLU5K: glutamate 5-kinase | ATP + L-glutamate → ADP + L-Glutamate 5-phosphate | cytoplasm | 2.7.2.11 | 444177.5.peg.2345 | -
G5SDr: Glutamate-5-semialdehyde dehydrogenase, reversible | L-Glutamate 5-phosphate + H+ + NADPH ⇌ L-Glutamate 5-semialdehyde + NADP+ + phosphate | cytoplasm | 1.2.1.41 | 444177.5.peg.2344 | -
ORNTAC: ornithine transacetylase | N(2)-acetyl-L-ornithine + L-glutamate ⇌ N-acetyl-L-glutamate(2-) + Ornithine | cytoplasm | 2.3.1.35 | 444177.5.peg.1001 or 444177.5.peg.1929 or 444177.5.peg.2327 or 444177.5.peg.4271 or 444177.5.peg.4337 | -
ACGK: acetylglutamate kinase | N-acetyl-L-glutamate(2-) + ATP → N-acetyl-L-gamma-glutamyl phosphate(3-) + ADP | cytoplasm | 2.7.2.8 | 444177.5.peg.4270 | -
HYPSUCORNS: putative succinylornthine synthesis (hypothetical reaction) | Ornithine + Succinate → H2O + N2-Succinyl-L-ornithine | cytoplasm | - | - | -
ORNTA: ornithine transaminase | 2-Oxoglutarate + Ornithine → L-Glutamate 5-semialdehyde + L-glutamate | cytoplasm | 2.6.1.13 | g.1506.peg.4737 | -
ALPHNH: allophanate hydrolase | Allophanate + H2O + 3 H+ → 2 CO2 + 2 Ammonium | cytoplasm | 3.5.1.54 | g.1506.peg.1314 and g.1506.peg.1593 | -
AMID: amidase | 4-Guanidinobutanamide + H2O → 4-Guanidinobutanoate + Ammonium | cytoplasm | 3.5.1.4 | g.1506.peg.879 | -
AMID2: amidase | H2O + 2-Phenylacetamide → Ammonium + phenylacetate | cytoplasm | 3.5.1.4 | g.1506.peg.879 | -
AMID4: amidase | Acetamide + H2O → Acetate + Ammonium | cytoplasm | 3.5.1.4 | g.1506.peg.879 | -
AMID5: amidase | Acrylamide + H2O → acrylate + Ammonium | cytoplasm | 3.5.1.4 | g.1506.peg.879 | -
ARGDA: Arginine deiminase | L-arginine + H2O → L-citrulline + Ammonium | cytoplasm | 3.5.3.6 | g.1506.peg.1290 or g.1506.peg.1290 | -
ARGDC: arginine decarboxylase | L-arginine + H+ → agmatinium(2+) + CO2 | cytoplasm | 4.1.1.19 | g.1506.peg.333 | -
AGMT: agmatinase | agmatinium(2+) + H2O → Putrescine + Urea | cytoplasm | 3.5.3.11 | g.1506.peg.698 | -
UREA: urease | H2O + 2 H+ + Urea → CO2 + 2 Ammonium | cytoplasm | 3.5.1.5 | (g.1506.peg.1940 and g.1506.peg.1512 and g.1506.peg.1638) or (g.1506.peg.1147 and g.1506.peg.1191 and g.1506.peg.1959 and g.1506.peg.1849) | -
CBMK: Carbamate kinase | ATP + CO2 + Ammonium → ADP + Carbamoyl phosphate + 2 H+ | cytoplasm | - | g.1506.peg.2032 | -
ACOCT: N-acetylornithine carbamoyltransferase | N(2)-acetyl-L-ornithine + Carbamoyl phosphate → N-Acetyl-L-citrulline + phosphate | cytoplasm | 2.1.3.9 | 444177.5.peg.4170 | -
EHGLAT: L-Erythro-4-Hydroxyglutamate:2-Oxoglutarate Aminotransferase | 2-Oxoglutarate + erythro-4-hydroxy-L-glutamate(1-) → 4-hydroxy-2-oxoglutarate(2-) + L-glutamate | cytoplasm | 2.6.1.1 | g.1506.peg.3705 or g.1506.peg.2445 or g.1506.peg.4047 or g.1506.peg.1786 or g.1506.peg.4328 or g.1506.peg.2460 or g.1506.peg.2328 | -
GGGABADr: gamma-glutamyl-gamma aminobutyric acid dehydrogenase | gamma-glutamyl-gamma-butyraldehyde + H2O + NADP+ ⇌ gamma-glutamyl-gamma aminobutyric acid + 2 H+ + NADPH | cytoplasm | 1.2.1.- | g.1506.peg.368 | -
GGGABARr: Gamma-glutamyl-gamma aminobutyric acid dehydrogenase, NAD | gamma-glutamyl-gamma-butyraldehyde + H2O + NAD+ ⇌ gamma-glutamyl-gamma aminobutyric acid + 2 H+ + NADH | cytoplasm | 1.2.1.- | g.1506.peg.368 | -
MTAN: methylthioadenosine nucleosidase | 5-Methylthioadenosine + H2O → 5-Methylthio-D-ribose + Adenine | cytoplasm | 3.2.2.16 | (g.1506.peg.3894 or g.1506.peg.3769) and (g.1506.peg.3769 or g.1506.peg.3894) | -
NOS1: Nitric Oxide Synthase (Intermediate Forming) | L-arginine + H+ + NADPH + O2 → H2O + NADP+ + N-(omega)-Hydroxyarginine | cytoplasm | 1.14.13.39 | g.1506.peg.4240 | -
NWHARGOX: N-(omega)-Hydroxyarginine,NADPH:oxygen oxidoreductase (nitric-oxide-forming) | NADPH + 2 N-(omega)-Hydroxyarginine + 2 O2 → 2 L-citrulline + 2 H2O + H+ + NADP+ + 2 Nitric oxide | cytoplasm | 1.14.13.165 | g.1506.peg.4240 | -
P5CRyr: L-ProlineNADP+ 5-oxidoreductase | NADP+ + L-proline ⇌ 1-Pyrroline-5-carboxylate + 2 H+ + NADPH | cytoplasm | 1.5.1.2 | 444177.5.peg.3495 or 444177.5.peg.3496 | -
PRO1x: L-ProlineNAD+ 5-Oxidoreductase | NAD+ + L-proline → 1-Pyrroline-5-carboxylate + 2 H+ + NADH | cytoplasm | 1.5.1.2, 1.5.99.8 | g.1506.peg.2681 or g.1506.peg.2518 | -
PROD2: Proline Dehydrogenase | FAD + L-proline → 1-Pyrroline-5-carboxylate + FADH2 + H+ | cytoplasm | 1.5.-.-, 1.5.99.8 | g.1506.peg.4355 or g.1506.peg.2347 or g.1506.peg.104 | -
PROD3: Proline dehydrogenase (trans-4-Hydroxy-L-proline) | trans-4-hydroxy-L-proline + FAD ⇌ L-1-Pyrroline-3-hydroxy-5-carboxylate + FADH2 + H+ | cytoplasm | 1.5.99.8 | g.1506.peg.104 or g.1506.peg.2347 or g.1506.peg.4355 | -
PROLR: proline racemase | L-proline ⇌ D-proline | cytoplasm | 5.1.1.4 | g.1506.peg.1380 | -
SADH: Succinylarginine dihydrolase | 2 H2O + 2 H+ + N2-Succinyl-L-arginine → CO2 + 2 Ammonium + N2-Succinyl-L-ornithine | cytoplasm | 2.6.1.69 | g.1506.peg.1290 | -
SPMDAT1: Spermidine acetyltransferase | Acetyl-CoA + Spermidine → N(1)-acetylspermidinium(2+) + CoA + H+ | cytoplasm | 2.3.1.57 | g.1506.peg.2223 | -
SPMDAT2: Spermidine acetyltransferase (N8) | Acetyl-CoA + Spermidine → CoA + H+ + N(8)-acetylspermidinium(2+) | cytoplasm | 2.3.1.57, 2.6.1.29 | g.1506.peg.2223 | -
SUCCITRDSs: N-succinyl-L-citrulline desuccinylase (spontaneous) | H2O + N-succinyl-L-citrulline → L-citrulline + H+ + Succinate | cytoplasm | - | - | -

Genes: g.1506.peg.1258, g.1506.peg.612, g.1506.peg.1380, g.1506.peg.1748, 444177.5.peg.4270, 444177.5.peg.4170, 444177.5.peg.4269, g.1506.peg.698, g.1506.peg.1314, g.1506.peg.1593, g.1506.peg.879, g.1506.peg.1290, g.1506.peg.333, g.1506.peg.2032, g.1506.peg.3705, g.1506.peg.2445, g.1506.peg.4047, g.1506.peg.1786, g.1506.peg.4328, g.1506.peg.2460, g.1506.peg.2328, 444177.5.peg.2344, g.1506.peg.368, 444177.5.peg.2345, g.1506.peg.3894, g.1506.peg.3769, g.1506.peg.4240, g.1506.peg.4737, 444177.5.peg.1001, 444177.5.peg.1929, 444177.5.peg.2327, 444177.5.peg.4271, 444177.5.peg.4337, 444177.5.peg.3495, 444177.5.peg.3496, g.1506.peg.2681, g.1506.peg.2518, g.1506.peg.4355, g.1506.peg.2347, g.1506.peg.104, g.1506.peg.2223, g.1506.peg.1940, g.1506.peg.1512, g.1506.peg.1638, g.1506.peg.1147, g.1506.peg.1191, g.1506.peg.1959, g.1506.peg.1849